bc1002 (lanl/metconsin): Lysine biosynthesis
Organism: an organism or community that the file does not name
4 reactions and 2 genes.
The model file names no subsystems; reactions are grouped by the subsystem or pathway that their identifiers have in BiGG, VMH, KEGG or MetaCyc, so a group may be only a fragment of its pathway.

reaction | equation | compartment | EC | gene rule | PMID
rxn03012 | L-2-Amino-6-oxopimelate => H2O + H+ + tetrahydrodipicolinate | cytosol | 3.5.99.- | - | -
N-Succinyl-LL-2,6-diaminoheptanedioate amidohydrolase | H2O + N-Succinyl-L-2,6-diaminopimelate <=> Succinate + LL-2,6-Diaminopimelate | cytosol | 3.5.1.18 | MAKIAIDN_03592 and MAKIAIDN_00791 | -
UDP-N-acetylmuramoyl-L-alanyl-D-glutamate:(L)-meso-2,6-diaminoheptanedioate gamma-ligase (ADP-forming) | UDP-N-acetylmuramoyl-L-alanyl-D-glutamate + meso-2,6-Diaminopimelate + ATP => UDP-N-acetylmuramoyl-L-alanyl-D-gamma-glutamyl-meso-2-6-diaminopimelate + H+ + ADP + Phosphate | cytosol | 6.3.2.13 | - | -
UDP-N-acetylmuramoyl-L-alanyl-D-glutamyl-meso-2,6-diaminoheptanedioate:D-alanyl-D-alanine ligase(ADP-forming) | ATP + Ala-Ala + UDP-N-acetylmuramoyl-L-alanyl-D-gamma-glutamyl-meso-2-6-diaminopimelate => UDP-N-acetylmuramoyl-L-alanyl-D-glutamyl-6-carboxy-L-lysyl-D-alanyl- D-alanine + H+ + ADP + Phosphate | cytosol | 6.3.2.15, 6.3.2.10 | - | -